Reactions with no subsystem in Lactobacillus plantarum (strain ATCC BAA-793 / NCIMB 8826 / WCFS1)
Subsystem of Path2Models BMID000000141951, a genome-scale metabolic model of Lactobacillus plantarum (strain ATCC BAA-793 / NCIMB 8826 / WCFS1). It holds 14 reactions and 31 genes.

1. succinate:acceptor oxidoreductase (MNXR56677_i), EC 1.3.99.1
   AH2 + fumarate(2-) <-> succinate(2-) + an oxidized electron acceptor  (intracellular)
   Genes: lp_1113 or lp_1425 or lp_3491

2. R02508 (MNXR15065_i), EC 2.5.1.48
   H(+) + succinate(2-) + cystathionine <-> L-cysteine zwitterion + O-succinyl-L-homoserinate(1-)  (intracellular)
   Genes: lp_2634

3. O3-acetyl-L-serine:thiosulfate 2-amino-2-carboxyethyltransferase (reducing, L-cysteine-forming) (MNXR15807_i), EC 2.5.1.47, 2.5.1.49, 4.2.99.8
   H(+) + thioredoxin + trioxidosulfanidosulfate(1-) + O-acetyl-L-serine zwitterion <-> thioredoxin disulfide + acetate + L-cysteine zwitterion + HSO(3)(-)  (intracellular)
   Genes: lp_0256 or lp_2536

4. citrate oxaloacetate-lyase (forming acetate from the pro-S carboxymethyl group of citrate) (MNXR1171_i), EC 4.1.3.6
   citrate <-> acetate + oxaloacetate  (intracellular)
   Genes: lp_1107 or lp_1108 or lp_1109

5. 2-Propyn-1-al:NAD+ oxidoreductase (MNXR15207_i), EC 1.2.1.3
   H2O + prop-2-ynal + NAD(+) <-> 2 H(+) + NADH(2-) + propynoate  (intracellular)
   Genes: lp_0047

6. pyruvate:NAD+ 2-oxidoreductase (CoA-acetylating) (MNXR4132_i), EC 1.2.1.-, 1.2.1.51, 1.2.4.1, 1.8.1.4, 2.3.1.12
   CoA + pyruvate + NAD(+) <-> NADH(2-) + CO(2) + acetyl-CoA(4-)  (intracellular)
   Genes: lp_2151 or lp_2152 or lp_2153 or lp_2154 or lp_2598 or lp_3313

7. Acetyl-CoA:carbon-dioxide ligase (ADP-forming) (MNXR48676_i), EC 6.4.1.2
   acetyl-CoA(4-) + Carboxybiotin-carboxyl-carrier protein <-> malonyl-CoA(5-) + Holo-[carboxylase]  (intracellular)
   Genes: lp_0362 or lp_0589 or lp_0590 or lp_0591 or lp_0592 or lp_1676 or lp_1678 or lp_1679 or lp_1680

8. biotin-carboxyl-carrier-protein:carbon-dioxide ligase (ADP-forming) (MNXR48675_i), EC 6.3.4.14
   ATP + bicarbonate + Holo-[carboxylase] <-> Carboxybiotin-carboxyl-carrier protein + ADP + phosphate  (intracellular)
   Genes: lp_0590 or lp_1678 or lp_0362 or lp_0589 or lp_0591 or lp_0592 or lp_1676 or lp_1679 or lp_1680

9. 2-Oxoglutarate dehydrogenase complex (MNXR595_i), EC 1.2.1.52, 1.2.4.2, 1.8.1.4, 2.3.1.61
   CoA + 2-oxoglutarate + NAD(+) <-> NADH(2-) + CO(2) + succinyl-CoA(5-)  (intracellular)
   Genes: lp_2151

10. 2-oxoglutarate:[dihydrolipoyllysine-residue succinyltransferase]-lipoyllysine 2-oxidoreductase (decarboxylating, acceptor-succinylating) (MNXR48458_i), EC 1.2.4.2
   2 H(+) + 2-oxoglutarate + Enzyme N6-(lipoyl)lysine <-> CO(2) + [Dihydrolipoyllysine-residue succinyltransferase] S-succinyldihydrolipoyllysine  (intracellular)
   Genes: lp_2151

11. methanol:hydrogen-peroxide oxidoreductase (MNXR4427_i), EC 1.11.1.21, 1.11.1.6, 1.11.1.7
   2 H2O + formaldehyde <-> methanol + hydrogen peroxide  (intracellular)
   Genes: lp_3578

12. Cystathionine L-homocysteine-lyase (deaminating) (MNXR14767_i), EC 4.4.1.8
   H2O + cystathionine <-> homocysteine zwitterion + NH4(+) + pyruvate  (intracellular)
   Genes: lp_0255 or lp_2751 or lp_2888 or lp_3517

13. 2-Acetolactate pyruvate-lyase (carboxylating) (MNXR56370_i), EC 2.2.1.6
   pyruvate + 2-Hydroxyethyl-ThPP <-> H(+) + 2-acetyllactate + Thiamine diphosphate  (intracellular)
   Genes: lp_1005

14. BIOMASS_REACTION
   glycine + L-tyrosine zwitterion + L-aspartate(1-) + L-lysinium(1+) + L-threonine zwitterion + L-isoleucine zwitterion + L-leucine zwitterion + L-valine zwitterion + L-argininium(1+) + L-asparagine zwitterion + glutamate(1-) + L-glutamine zwitterion + L-proline + L-histidine zwitterion + L-alanine zwitterion + L-serine + L-cysteine zwitterion + L-methionine zwitterion + L-phenylalanine + L-tryptophan zwitterion + AMP + GMP(3-) + CMP + UMP(2-) + dAMP + dGMP(2-) + dCMP(2-) + dTMP + glycogen + ATP -> ADP + phosphate + biomass  (biomass)